Galactose metabolism in Lactiplantibacillus plantarum
Subsystem of Lactobacillus plantarum strain PC520 (Tjmoutinho/Lactobacillus), a genome-scale metabolic model of Lactiplantibacillus plantarum. It holds 16 reactions and 21 genes.
The model file names no subsystems; reactions are grouped by the subsystem or pathway that their identifiers have in BiGG, VMH, KEGG or MetaCyc, so a group may be only a fragment of its pathway.

- UDP-glucose <-> UDP-galactose in the cytosol. UDPglucose 4-epimerase (EC 5.1.3.2), encoded by 1590_._289_._peg_._199 or 1590_._289_._peg_._1997 or 1590_._289_._peg_._2581 or 1590_._289_._peg_._2966.
- UDP-galactose <-> UDP-D-galacto-1,4-furanose in the cytosol. UDP-D-galactopyranose furanomutase (EC 5.4.99.9), encoded by 1590_._289_._peg_._2948 or 1590_._289_._peg_._2996.
- UTP + D-Galactose 1-phosphate <-> PPi + UDP-galactose in the cytosol. UTP:alpha-D-galactose-1-phosphate uridylyltransferase (EC 2.7.7.10), encoded by 1590_._289_._peg_._2140 or 1590_._289_._peg_._2580.
- 6-Phospho-D-galactose <-> D-Tagatose 6-phosphate in the cytosol. D-Galactose 6-phosphate ketol-isomerase (EC 5.3.1.26), encoded by 1590_._289_._peg_._2635.
- UTP + D-Tagatose 6-phosphate <-> UDP + H+ + D-Tagatose 1,6-biphosphate in the cytosol. UTP:D-Tagatose 6-phosphate 1-phosphotransferase (EC 2.7.1.11), encoded by 1590_._289_._peg_._1622 or 1590_._289_._peg_._350.
- CTP + D-Tagatose 6-phosphate <-> H+ + CDP + D-Tagatose 1,6-biphosphate in the cytosol. CTP:D-Tagatose 6-phosphate 1-phosphotransferase (EC 2.7.1.11), encoded by 1590_._289_._peg_._1622 or 1590_._289_._peg_._350.
- ATP + D-Tagatose 6-phosphate <-> ADP + H+ + D-Tagatose 1,6-biphosphate in the cytosol. ATP:D-tagatose-6-phosphate 1-phosphotransferase (EC 2.7.1.11, 2.7.1.144, 2.7.1.56), encoded by 1590_._289_._peg_._190 or 1590_._289_._peg_._32 or (1590_._289_._peg_._1622 or 1590_._289_._peg_._350) or 1590_._289_._peg_._2582.
- ITP + D-Tagatose 6-phosphate <-> H+ + IDP + D-Tagatose 1,6-biphosphate in the cytosol. ITP:D-Tagatose 6-phosphate 1-phosphotransferase (EC 2.7.1.11), encoded by 1590_._289_._peg_._1622 or 1590_._289_._peg_._350.
- NAD + Galactitol 1-phosphate <-> NADH + H+ + D-Tagatose 6-phosphate in the cytosol. Galactitol-1-phosphate:NAD oxidoreductase (EC 1.1.1.-, 1.1.1.251), encoded by 1590_._289_._peg_._2626 or 1590_._289_._peg_._2626.
- H2O + Stachyose -> Galactose + Melitose in the cytosol. a-galactosidase (stachyose) (EC 3.2.1.22), encoded by 1590_._289_._peg_._2585.
- H2O + Melibiose <-> D-Glucose + Galactose in the cytosol. melibiose galactohydrolase (EC 3.2.1.22), encoded by 1590_._289_._peg_._2585.
- ATP + Galactose <-> ADP + H+ + D-Galactose 1-phosphate in the cytosol. ATP:D-galactose 1-phosphotransferase (EC 2.7.1.6), encoded by 1590_._289_._peg_._2582.
- H2O + Melitose -> Sucrose + Galactose in the cytosol. Raffinose galactohydrolase (EC 3.2.1.22), encoded by 1590_._289_._peg_._2585.
- H2O + Sucrose -> D-Glucose + D-Fructose in the cytosol. sucrose glucohydrolase (EC 3.2.1.10, 3.2.1.20, 3.2.1.48), encoded by (1590_._289_._peg_._2320 or 1590_._289_._peg_._2334 or 1590_._289_._peg_._2338) or 1590_._289_._peg_._950.
- 2-Dehydro-3-deoxy-D-galactonate 6-phosphate <-> Pyruvate + Glyceraldehyde3-phosphate in the cytosol. 2-dehydro-3-deoxy-D-galactonate-6-phosphate D-glyceraldehyde-3-phosphate-lyase (pyruvate-forming) (EC 4.1.2.21, 4.1.2.55), encoded by 1590_._289_._peg_._2711.
- H2O + Manninotriose -> Galactose + Melibiose in the cytosol. rxn03838 (EC 3.2.1.22), encoded by 1590_._289_._peg_._2585.

Genes: 1590_._289_._peg_._1622, 1590_._289_._peg_._350, 1590_._289_._peg_._190, 1590_._289_._peg_._32, 1590_._289_._peg_._2582, 1590_._289_._peg_._199, 1590_._289_._peg_._1997, 1590_._289_._peg_._2581, 1590_._289_._peg_._2966, 1590_._289_._peg_._2320, 1590_._289_._peg_._2334, 1590_._289_._peg_._2338, 1590_._289_._peg_._950, 1590_._289_._peg_._2948, 1590_._289_._peg_._2996, 1590_._289_._peg_._2635, 1590_._289_._peg_._2585, 1590_._289_._peg_._2626, 1590_._289_._peg_._2140, 1590_._289_._peg_._2580, 1590_._289_._peg_._2711